Monobactam biosynthesis - Bacillus amyloliquefaciens IT-45
KEGG pathway bami00261
Organism: Bacillus amyloliquefaciens IT-45 (Prokaryotes > Bacteria > Bacilli > Bacillus)
Projected from a reference pathway through KEGG orthologs, so not all of it need apply to this organism.
Class: Metabolism > Biosynthesis of other secondary metabolites

[Reactions]
- L-4-Hydroxyphenylglycine + L-Arginine + L-Serine => Nocardicin G. 5 ATP + 3 L-4-Hydroxyphenylglycine + L-Arginine + L-Serine + H2O <=> 5 AMP + 5 Diphosphate + Nocardicin G + L-4-Hydroxyphenylglycyl-L-arginine (R10880). Catalysed by MbtH protein: KSO_004645.
- L-Aspartate => 4-Phospho-L-aspartate. ATP + L-Aspartate <=> ADP + 4-Phospho-L-aspartate (R00480, EC 2.7.2.4). Catalysed by aspartate kinase: KSO_006280, KSO_011050, KSO_017670.
- Sulfate => Adenylyl sulfate. ATP + Sulfate <=> Diphosphate + Adenylyl sulfate (R00529, EC 2.7.7.4). Catalysed by sulfate adenylyltransferase: sat (KSO_011645).
- Pyruvate + L-Aspartate 4-semialdehyde => (2S,4S)-4-Hydroxy-2,3,4,5-tetrahydrodipicolinate. L-Aspartate 4-semialdehyde + Pyruvate <=> (2S,4S)-4-Hydroxy-2,3,4,5-tetrahydrodipicolinate + H2O (R10147, EC 4.3.3.7). Catalysed by 4-hydroxy-tetrahydrodipicolinate synthase: KSO_011045, KSO_016880.
- (2S,4S)-4-Hydroxy-2,3,4,5-tetrahydrodipicolinate => 2,3,4,5-Tetrahydrodipicolinate. 2,3,4,5-Tetrahydrodipicolinate + NAD+ + H2O <=> (2S,4S)-4-Hydroxy-2,3,4,5-tetrahydrodipicolinate + NADH + H+ (R04198, EC 1.17.1.8). Catalysed by 4-hydroxy-tetrahydrodipicolinate reductase: KSO_009100.
- (2S,4S)-4-Hydroxy-2,3,4,5-tetrahydrodipicolinate => 2,3,4,5-Tetrahydrodipicolinate. 2,3,4,5-Tetrahydrodipicolinate + NADP+ + H2O <=> (2S,4S)-4-Hydroxy-2,3,4,5-tetrahydrodipicolinate + NADPH + H+ (R04199, EC 1.17.1.8). Catalysed by 4-hydroxy-tetrahydrodipicolinate reductase: KSO_009100.

[Other genes on the map]
- KSO_011055: aspartate-semialdehyde dehydrogenase [K00133; EC 1.2.1.11]
